Mycobacterium_tuberculosis_H37Rv_SEED_model (yw595/SEED), a genome-scale metabolic model of Mycobacterium tuberculosis H37Rv: subsystems with one or two reactions
The model file names no subsystems; reactions are grouped by the subsystem or pathway that their identifiers have in BiGG, VMH, KEGG or MetaCyc, so a group may be only a fragment of its pathway.

Inositol phosphate metabolism
1. myo-Inositol 4-phosphate phosphahydrolase, EC 3.1.3.25
   H2O + Inositol 4-phosphate → Phosphate + H+ + L-Inositol  (cytosol)
   Genes: peg.2703
2. myo-Inositol 1-phosphate phosphahydrolase, EC 3.1.3.25
   H2O + Inositol 1-phosphate → Phosphate + H+ + L-Inositol  (cytosol)
   Genes: peg.2703

Taurine and hypotaurine metabolism
1. ATP:acetate phosphotransferase, EC 2.7.2.15
   ATP + Acetate + H+ ⇌ ADP + Acetylphosphate  (cytosol)
   Genes: peg.409
2. Acetyl-CoA:orthophosphate acetyltransferase, EC 2.3.1.8
   Phosphate + Acetyl-CoA + H+ ⇌ CoA + Acetylphosphate  (cytosol)
   Genes: peg.408

Carbon fixation in photosynthetic organisms
1. D-Fructose 6-phosphate:D-glyceraldehyde-3-phosphate glycolaldehyde, EC 2.2.1.1
   D-fructose-6-phosphate + Glyceraldehyde3-phosphate ⇌ D-Xylulose5-phosphate + D-Erythrose4-phosphate  (cytosol)
   Genes: peg.1451
2. Sedoheptulose 1,7-bisphosphate D-glyceraldehyde-3-phosphate-lyase, EC 4.1.2.13
   Sedoheptulose 1,7-bisphosphate ⇌ Glycerone-phosphate + D-Erythrose4-phosphate  (cytosol)
   Genes: peg.363

Benzoate degradation
1. 4-Carboxymuconolactone carboxy-lyase, EC 4.1.1.44
   H+ + 4-Carboxymuconolactone → CO2 + 3-oxoadipate-enol-lactone  (cytosol)
   Genes: peg.771
2. 4-Carboxymethylbut-3-en-4-olide enol-lactonohydrolase, EC 3.1.1.24
   H2O + 3-oxoadipate-enol-lactone → H+ + 3-Oxoadipate  (cytosol)
   Genes: peg.554

Lysine degradation
1. Butanoyl-CoA:(acceptor) 2,3-oxidoreductase, EC 1.3.1.44
   NADH + H+ + Crotonyl-CoA → NAD + Butyryl-CoA  (cytosol)
   Genes: (peg.215) or (peg.752) or (peg.874) or (peg.2791) or (peg.3277) or (peg.3566 and peg.3567)
2. 6-Amino-2-oxohexanoate cyclation
   2-Oxo-6-aminocaproate → H2O + H+ + delta1-Piperideine-2-carboxylate  (cytosol)
   Genes: none (spontaneous)

Peptidoglycan biosynthesis
1. Undecaprenyl-diphosphate phosphohydrolase, EC 3.6.1.27
   H2O + Bactoprenyl diphosphate → Phosphate + H+ + Undecaprenylphosphate  (cytosol)
   Genes: peg.2138

Lipopolysaccharide biosynthesis 2
1. dTTP:alpha-D-glucose-1-phosphate thymidylyltransferase, EC 2.7.7.33
   Glucose-1-phosphate + TTP ⇌ PPi + dTDPglucose  (cytosol)
   Genes: peg.334
2. dTDPglucose 4,6-hydro-lyase, EC 4.2.1.46
   dTDPglucose → H2O + dTDP-4-oxo-6-deoxy-D-glucose  (cytosol)
   Genes: (peg.3467) or (peg.3787)

Phosphate metabolism
1. NADPH:NAD+ oxidoreductase (B-specific), EC 1.6.1.2
   NAD + NADPH ⇌ NADH + NADP  (cytosol)
   Genes: (peg.155 and peg.156 and peg.157) or (peg.2715)
2. Pyrophosphate phosphohydrolase, EC 3.6.1.1
   H2O + PPi → 2 Phosphate + 2 H+  (cytosol)
   Genes: peg.3631

Fructose-bisphosphate aldolase protein family
1. D-Fructose 1-phosphate D-glyceraldehyde-3-phosphate-lyase, EC 4.1.2.13
   D-fructose-1-phosphate ⇌ Glycerone-phosphate + D-Glyceraldehyde  (cytosol)
   Genes: peg.363
2. D-Fructose-1,6-bisphosphate D-glyceraldehyde-3-phosphate-lyase, EC 4.1.2.13
   D-fructose-1,6-bisphosphate ⇌ Glycerone-phosphate + Glyceraldehyde3-phosphate  (cytosol)
   Genes: peg.363

SA:14-24
1. IMP:L-aspartate ligase (GDP-forming), EC 6.3.4.4
   GTP + L-Aspartate + IMP → Phosphate + GDP + 2 H+ + Adenylosuccinate  (cytosol)
   Genes: peg.357

Stringent Response, (p)ppGpp metabolism
1. ATP:GTP 3'-pyrophosphotransferase, EC 2.7.6.5
   ATP + GTP ⇌ AMP + Guanosine 5'-triphosphate,3'-diphosphate  (cytosol)
   Genes: peg.2585

Sulfur metabolism
1. adenosine 3',5'-bisphosphate,sulfite:oxidized-thioredoxin oxidoreductase, EC 1.8.4.8
   3-phosphoadenylylsulfate + trdrd → Adenosine 3-5-bisphosphate + Sulfite + trdox  (cytosol)
   Genes: peg.2394

Phosphoglycerate mutase protein family
1. 2-Phospho-D-glycerate 2,3-phosphomutase, EC 5.4.2.4
   2-Phospho-D-glycerate ⇌ 3-Phosphoglycerate  (cytosol)
   Genes: peg.489

Peptidoglycan Biosynthesis 2
1. UDP-N-acetylmuramoyl-L-alanyl-D-glutamyl-meso-2,6-, EC 6.3.2.15
   ATP + Ala-Ala + UDP-N-acetylmuramoyl-L-alanyl-D-gamma-glutamyl-meso-2-6-diaminopimelate → ADP + Phosphate + H+ + UDP-N-acetylmuramoyl-L-alanyl-D-glutamyl-6-carboxy-L-lysyl-D-alanyl- D-alanine  (cytosol)
   Genes: peg.2159

ATP biosynthesis
1. ATP synthase (four protons for one ATP), EC 3.6.3.14, 7.1.2.2
   ADP [cytosol] + Phosphate [cytosol] + 4 H+ [extracellular] ⇌ H2O [cytosol] + ATP [cytosol] + 3 H+ [cytosol]
   Genes: peg.1306 and peg.1307 and peg.1308 and peg.1309 and peg.1310 and peg.1311 and peg.1312 and peg.1313

sedoheptulose bisphosphate bypass
1. ATP:Sedoheptulose 7-phosphate 1-phosphotransferase, EC 2.7.1.11
   ATP + Sedoheptulose7-phosphate ⇌ ADP + Sedoheptulose 1,7-bisphosphate  (cytosol)
   Genes: peg.3012

Glutathione-regulated potassium-efflux system and associated functions
1. 10-Formyltetrahydrofolate:5'-phosphoribosylglycinamide, EC 2.1.2.2
   10-Formyltetrahydrofolate + GAR ⇌ H+ + Tetrahydrofolate + N-Formyl-GAR  (cytosol)
   Genes: peg.957

long-chain fatty acid activation
1. fatty-acid--CoA ligase (octadecanoate), EC 6.2.1.3
   ATP + CoA + H+ + ocdca → PPi + AMP + strcoa  (cytosol)
   Genes: (peg.404) or (peg.1429) or (peg.1927) or (peg.2189) or (peg.2507) or (peg.2592) or (peg.2932) or (peg.2943) or (peg.2952) or (peg.3091) or (peg.3518) or (peg.3829)
2. fatty-acid--CoA ligase (tetradecanoate), EC 6.2.1.3
   ATP + CoA + H+ + Myristic acid → PPi + AMP + Myristoyl-CoA  (cytosol)
   Genes: (peg.404) or (peg.1429) or (peg.1927) or (peg.2189) or (peg.2507) or (peg.2592) or (peg.2932) or (peg.2943) or (peg.2952) or (peg.3091) or (peg.3518) or (peg.3829)

ZZ gjo scratch
1. 3-Phospho-D-glycerate:NAD+ 2-oxidoreductase, EC 1.1.1.95
   NAD + 3-Phosphoglycerate ⇌ NADH + H+ + 3-Phosphonooxypyruvate  (cytosol)
   Genes: (peg.728) or (peg.2998)

Glycerolipid metabolism
1. ATP:glycerol 3-phosphotransferase, EC 2.7.1.30
   ATP + Glycerol ⇌ ADP + Glycerol-3-phosphate  (cytosol)
   Genes: peg.3699
2. D-Glyceraldehyde:NAD+ oxidoreductase, EC 1.2.1.3
   H2O + NAD + D-Glyceraldehyde ⇌ NADH + 2 H+ + Glycerate  (cytosol)
   Genes: (peg.147) or (peg.458) or (peg.768)

TCA cycle VII (acetate-producers)
1. Malate dehydrogenase (ubiquinone 8 as acceptor), EC 1.1.5.4, 1.1.99.16
   L-Malate + Ubiquinone-8 ⇌ Oxaloacetate + Ubiquinol-8  (cytosol)
   Genes: peg.2854

Synthesis and degradation of ketone bodies
1. (S)-3-Hydroxy-3-methylglutaryl-CoA acetoacetate-lyase, EC 4.1.3.4
   HMG-CoA ⇌ Acetyl-CoA + Acetoacetate  (cytosol)
   Genes: peg.2500
2. Succinyl-CoA:3-oxo-acid CoA-transferase, EC 2.8.3.5
   Succinyl-CoA + Acetoacetate ⇌ Succinate + Acetoacetyl-CoA  (cytosol)
   Genes: peg.2505 and peg.2506

Glyoxylate-Hydroxypyruvate Conversion
1. ATP:pyruvate O2-phosphotransferase, EC 2.7.1.40
   ATP + Pyruvate ⇌ ADP + Phosphoenolpyruvate  (cytosol)
   Genes: peg.1619

arsenic detoxification (mammals)
1. arsenite transporter via uniport
   Arsenite [cytosol] ⇌ Arsenite [extracellular]
   Genes: peg.3581

Ammonia assimilation
1. L-Glutamate:NADP+ oxidoreductase (transaminating), EC 1.4.1.13
   NADP + 2 L-Glutamate ⇌ NADPH + 2-Oxoglutarate + L-Glutamine + H+  (cytosol)
   Genes: peg.3861 and peg.3862

Putative hemin transporter
1. TRDR, EC 1.8.1.9
   NADPH + H+ + trdox ⇌ NADP + trdrd  (cytosol)
   Genes: peg.3916

Pentose and glucuronate interconversions
1. UTP:alpha-D-glucose-1-phosphate uridylyltransferase, EC 2.7.7.9
   UTP + Glucose-1-phosphate ⇌ PPi + UDP-glucose  (cytosol)
   Genes: peg.994

aerobic respiration I (cytochrome c)
1. NADH dehydrogenase (ubiquinone-8 ), EC 1.6.5.2, 1.6.5.3, 1.6.5.9
   NADH + H+ + Ubiquinone-8 → NAD + Ubiquinol-8  (cytosol)
   Genes: (peg.392) or (peg.1814) or (peg.1856)
2. succinate dehydrogenase (irreversible), EC 1.3.99.1
   Succinate + Ubiquinone-8 ⇌ Fumarate + Ubiquinol-8  (cytosol)
   Genes: (peg.247 and peg.248) or (peg.1554 and peg.1555 and peg.1556 and peg.1557) or (peg.3319 and peg.3320 and peg.3321 and peg.3322) or (peg.3319 and peg.3320 and peg.3321 and peg.3322 and peg.1554 and peg.1555 and peg.1556 and peg.1557)

catechol degradation to beta-ketoadipate
1. 2-Oxo-2,5-dihydrofuran-5-acetate delta3-delat2-isomerase, EC 5.3.3.4
   Muconolactone ⇌ 3-oxoadipate-enol-lactone  (cytosol)
   Genes: peg.316

pentose phosphate pathway (oxidative branch) I
1. D-Glucose-6-phosphate:NADP+ 1-oxoreductase, EC 1.1.1.363, 1.1.1.49
   NADP + D-glucose-6-phosphate ⇌ NADPH + H+ + 6-phospho-D-glucono-1-5-lactone  (cytosol)
   Genes: (peg.1123) or (peg.1449)

Flavohaemoglobin
1. 5,10-Methylenetetrahydrofolate:glycine hydroxymethyltransferase, EC 2.1.2.1
   H2O + Glycine + 5-10-Methylenetetrahydrofolate ⇌ L-Serine + Tetrahydrofolate  (cytosol)
   Genes: peg.70

Nitrate and nitrite ammonification
1. ammonium-hydroxide:NADP+ oxidoreductase, EC 1.7.1.4
   3 NADH + 5 H+ + Nitrite → 2 H2O + 3 NAD + NH3  (cytosol)
   Genes: peg.252 and peg.253
2. ammonium-hydroxide:NAD(P)+ oxidoreductase, EC 1.7.1.4
   3 NADPH + 5 H+ + Nitrite → 2 H2O + 3 NADP + NH3  (cytosol)
   Genes: peg.252 and peg.253

Fatty Acid Degradation
1. Butanoyl-CoA:oxygen 2-oxidoreductase, EC 1.3.3.6
   FAD + Butyryl-CoA ⇌ Crotonyl-CoA + FADH2  (cytosol)
   Genes: (peg.973) or (peg.976) or (peg.2502)
2. Acetyl-CoA:acetyl-CoA C-acetyltransferase, EC 2.3.1.9
   2 Acetyl-CoA ⇌ CoA + Acetoacetyl-CoA  (cytosol)
   Genes: (peg.860) or (peg.243) or (peg.1076) or (peg.1325)

molybdenum cofactor biosynthesis
1. molybdate transport via ABC system, EC 3.6.3.29, 3.A.1.8.-
   H2O [cytosol] + ATP [cytosol] + Molybdate [extracellular] → ADP [cytosol] + Phosphate [cytosol] + H+ [cytosol] + Molybdate [cytosol]
   Genes: peg.1859 and peg.1860 and peg.1861

Allantoin Utilization
1. ATP:(R)-glycerate 3-phosphotransferase, EC 2.7.1.31
   ATP + Glycerate ⇌ ADP + 3-Phosphoglycerate  (cytosol)
   Genes: peg.2207

The Tartronate Semialdehyde Hub
1. L-gulono-1,4-lactone:oxygen 3-oxidoreductase, EC 1.1.3.8
   O2 + L-Gulonolactone → H2O2 + L-xylo-Hexulonolactone  (cytosol)
   Genes: peg.1771
2. rxn00449, EC 1.1.3.8
   L-Ascorbate + H+ ⇌ L-xylo-Hexulonolactone  (cytosol)
   Genes: peg.1771

trehalose biosynthesis I
1. UDPglucose:D-glucose-6-phosphate 1-alpha-D-glucosyltransferase, EC 2.4.1.15
   UDP-glucose + D-glucose-6-phosphate ⇌ UDP + Trehalose 6-phosphate  (cytosol)
   Genes: peg.3493

Glutathione Redox Metabolism 3
1. glutathione hydralase (periplasmic), EC 2.3.2.2
   H2O + GSH ⇌ L-Glutamate + Cys-Gly  (cytosol)
   Genes: (peg.773) or (peg.2396)

Cyanoamino acid metabolism
1. (5-Glutamyl)-peptide:amino-acid 5-glutamyltransferase, EC 2.3.2.2
   L-Glutamate + L-3-Cyanoalanine ⇌ H2O + gamma-Glutamyl-beta-cyanoalanine  (cytosol)
   Genes: (peg.773) or (peg.2396)

Lipopolysaccharide biosynthesis
1. sedoheptulose 7-phosphate isomerase, EC 5.-.-.-
   Sedoheptulose7-phosphate ⇌ D-Glycero-D-manno-heptose7-phosphate  (cytosol)
   Genes: peg.113 and peg.114

EC49-61
1. 5,6,7,8-Tetrahydrofolate:NADP+ oxidoreductase, EC 1.5.1.3
   NADP + Tetrahydrofolate ⇌ NADPH + H+ + Dihydrofolate  (cytosol)
   Genes: peg.2765

enterobacterial common antigen biosynthesis
1. UDP-N-acetylglucosamine:undecaprenylphosphate N-acetylglucosamine -1-phosphate transferase, EC 2.7.8.33
   UDP-N-acetylglucosamine + Undecaprenylphosphate ⇌ UMP + Undecaprenyl diphospho N-acetyl-glucosamine  (cytosol)
   Genes: peg.1304

superpathway of chorismate metabolism
1. ATP:2,3-dihydroxybenzoate adenylyltransferase, EC 6.3.2.-
   ATP + H+ + 2,3-Dihydroxybenzoate ⇌ PPi + (2,3-Dihydroxybenzoyl)adenylate  (cytosol)
   Genes: peg.2386
2. 1,4-dihydroxy-2-naphthoate octaprenyltransferase, EC 2.5.1.74
   H+ + 1-4-Dihydroxy-2-naphthoate + Farnesylfarnesylgeraniol → CO2 + PPi + 2-Demethylmenaquinol 8  (cytosol)
   Genes: peg.534

rubber biosynthesis
1. Farnesyl diphosphate:Isopentenyl diphosphate farnesyl transferase, EC 2.5.1.-
   Isopentenyldiphosphate + Farnesyldiphosphate → PPi + trans,trans,cis-Geranylgeranyl diphosphate  (cytosol)
   Genes: peg.1088

Methane metabolism
1. ATP:D-fructose-6-phosphate 1-phosphotransferase, EC 2.7.1.11
   ATP + D-fructose-6-phosphate ⇌ ADP + D-fructose-1,6-bisphosphate  (cytosol)
   Genes: peg.3012
2. D-Fructose-1,6-bisphosphate 1-phosphohydrolase, EC 3.1.3.11
   H2O + D-fructose-1,6-bisphosphate → Phosphate + H+ + D-fructose-6-phosphate  (cytosol)
   Genes: peg.1101

Formate hydrogenase
1. Formate:NAD+ oxidoreductase, EC 1.2.1.2
   NAD + Formate → NADH + CO2  (cytosol)
   Genes: peg.2901 and peg.2902

L-valine degradation I
1. 2-Methylpropanoyl-CoA:(acceptor) 2,3-oxidoreductase, EC 1.3.99.3
   FAD + Isobutyryl-CoA ⇌ FADH2 + Methacrylyl-CoA  (cytosol)
   Genes: peg.3142

Glutathione metabolism
1. membrane alanyl aminopeptidase, EC 3.4.11.2
   H2O + Cys-Gly ⇌ Glycine + L-Cysteine  (cytosol)
   Genes: (peg.734) or (peg.2863) or (peg.2215) or (peg.2537)

superpathway of purine nucleotides de novo biosynthesis II
1. glycinamide ribonucleotide transformylase, EC 2.1.2.-
   ATP + Formate + GAR → ADP + Phosphate + H+ + N-Formyl-GAR  (cytosol)
   Genes: peg.389

Carbon fixation pathways in prokaryotes
1. Succinate:(acceptor) oxidoreductase, EC 1.3.99.1
   FAD + Succinate ⇌ Fumarate + FADH2  (cytosol)
   Genes: (peg.247 and peg.248) or (peg.1554 and peg.1555 and peg.1556 and peg.1557) or (peg.3319 and peg.3320 and peg.3321 and peg.3322)

Cyanate hydrolysis
1. Carbonic acid hydro-lyase, EC 4.2.1.1
   H+ + H2CO3 ⇌ H2O + CO2  (cytosol)
   Genes: (peg.1286) or (peg.3276) or (peg.3591)

pyruvate fermentation to hexanol (engineered)
1. acyl-CoA dehydrogenase (hexanoyl-CoA), EC 1.3.99.3
   NADH + H+ + (2E)-Hexenoyl-CoA → NAD + Hexanoyl-CoA  (cytosol)
   Genes: (peg.215) or (peg.752) or (peg.874) or (peg.2791) or (peg.3277) or (peg.3566 and peg.3567)

L-lysine biosynthesis I
1. L-Aspartate-4-semialdehyde hydro-lyase (adding pyruvate and, EC 4.2.1.52
   Pyruvate + L-Aspartate4-semialdehyde → 2 H2O + H+ + Dihydrodipicolinate  (cytosol)
   Genes: peg.2755

CobW
1. GTP 7,8-8,9-dihydrolase, EC 3.5.4.16
   H2O + GTP → Formate + H+ + 7,8-Dihydroneopterin 3'-triphosphate  (cytosol)
   Genes: peg.3612

D-Alanine metabolism
1. L-Alanine racemase, EC 5.1.1.1
   L-Alanine ⇌ D-Alanine  (cytosol)
   Genes: peg.3426

superpathway of histidine, purine, and pyrimidine biosynthesis
1. dihydoorotic acid dehydrogenase (quinone8), EC 1.3.3.1, 1.3.5.2
   S-Dihydroorotate + Ubiquinone-8 → Orotate + Ubiquinol-8  (cytosol)
   Genes: peg.2141

superpathway of phospholipid biosynthesis I (bacteria)
1. stearoyl-glycerol-3-phosphate O-acyltransferase, EC 2.3.1.15
   Glycerol-3-phosphate + strcoa → CoA + 1-octadecanoyl-sn-glycerol 3-phosphate  (cytosol)
   Genes: peg.2484

Nitrogen metabolism
1. carbamate hydro-lyase, EC 4.2.1.104
   2 H+ + Carbamate ⇌ CO2 + NH3  (cytosol)
   Genes: none (spontaneous)

aminopropanol phosphate biosynthesis II
1. L-2-amino-3-oxobutanoate decarboxylation (spontaneous)
   H+ + L-2-Amino-acetoacetate → CO2 + Aminoacetone  (cytosol)
   Genes: none (spontaneous)

Tropane, piperidine and pyridine alkaloid biosynthesis
1. 2-Aminoadipate 6-semialdehyde, EC 1.4.1.18
   2-Aminoadipate 6-semialdehyde → H2O + H+ + delta1-Piperideine-6-L-carboxylate  (cytosol)
   Genes: none (spontaneous)

poly(ribitol phosphate) wall teichoic acid biosynthesis I (B. subtilis)
1. UDP-N-acetyl-D-mannosamine:N-acetyl-beta-D-, EC 2.4.1.187
   UDP-N-acetyl-D-mannosamine + Undecaprenyl diphospho N-acetyl-glucosamine ⇌ UDP + N-Acetyl-beta-D-mannosaminyl-1,4-N-acetyl-D- glucosaminyldiphosphoundecaprenol  (cytosol)
   Genes: INITIALGAPFILLING